AGORA2 Escherichia coli P0305260 11: Citric acid cycle
Organism: Escherichia coli P0305260 11
25 reactions and 33 genes.

1. aconitase (half-reaction A, Citrate hydro-lyase), EC 4.2.1.3
   Citrate ⇌ cis-Aconitate + Water  (cytosol)
   Genes: ECP030526011_RS00550 or (ECP030526011_RS07270 and ECP030526011_RS07270)

2. aconitase (half-reaction B, Isocitrate hydro-lyase), EC 4.2.1.3
   cis-Aconitate + Water ⇌ Isocitrate  (cytosol)
   Genes: ECP030526011_RS00550 or (ECP030526011_RS07270 and ECP030526011_RS07270)

3. isocitrate dehydrogenase NAD irreversible
   Isocitrate + Nicotinamide adenine dinucleotide → 2-Oxoglutarate + Carbon dioxide + Nicotinamide adenine dinucleotide - reduced  (cytosol)

4. 2-oxoglutarate dehydrogenase, EC 1.2.4.2
   2-Oxoglutarate + proton + Thiamine diphosphate → 3-Carboxy-1-hydroxypropyl-ThPP + Carbon dioxide  (cytosol)
   Genes: 1116085.3.106_13.peg or 1116085.3.801_11.peg or 1116085.3.802_12.peg

5. 3-Carboxy-1-hydroxypropyl-ThPP:lipoamide, EC 1.2.4.2
   3-Carboxy-1-hydroxypropyl-ThPP + lipoamide ⇌ S-Succinyldihydrolipoamide + Thiamine diphosphate  (cytosol)
   Genes: 1116085.3.106_13.peg or 1116085.3.801_11.peg or 1116085.3.802_12.peg

6. Isocitrate Dehydrogenase (NADP), EC 1.1.1.42
   Isocitrate + Nicotinamide adenine dinucleotide phosphate → 2-Oxoglutarate + Carbon dioxide + Nicotinamide adenine dinucleotide phosphate - reduced  (cytosol)
   Genes: 1116085.3.1238_7.peg

7. Isocitrate lyase, EC 4.1.3.1
   Isocitrate → glyoxylate + Succinate  (cytosol)
   Genes: 1116085.3.4297_41.peg

8. succinate dehydrogenase
   Flavin adenine dinucleotide oxidized + Succinate → Flavin adenine dinucleotide reduced + Fumarate  (cytosol)

9. fumarate reductase, EC 1.3.99.1
   Fumarate + Menaquinol 8 → Menaquinone 8 + Succinate  (cytosol)
   Genes: 1116085.3.4469_26.peg or 1116085.3.4470_24.peg or 1116085.3.4472_22.peg

10. Malate dehydrogenase (menaquinone 8 as acceptor), EC 1.1.5.4
   L-malate + Menaquinone 8 → Menaquinol 8 + Oxaloacetate  (cytosol)
   Genes: 1116085.3.2371_40.peg

11. Malate Dehydrogenase, EC 1.1.1.299, 1.1.1.37
   L-malate + Nicotinamide adenine dinucleotide ⇌ proton + Nicotinamide adenine dinucleotide - reduced + Oxaloacetate  (cytosol)
   Genes: 1116085.3.3494_38.peg

12. Oxaloacetate synthase, reversible, EC 2.3.3.1, 2.3.3.3, 4.1.3.7
   Citrate + Coenzyme A + proton ⇌ Acetyl-CoA + Water + Oxaloacetate  (cytosol)
   Genes: 1116085.3.795.peg

13. phosphoenolpyruvate carboxykinase, EC 4.1.1.49
   ATP + Oxaloacetate → ADP + Carbon dioxide + Phosphoenolpyruvate  (cytosol)

14. succinate dehydrogenase (irreversible) (menaquinone8)
   Menaquinone 8 + Succinate → Fumarate + Menaquinol 8  (cytosol)
   Genes: 1116085.3.797_29.peg or 1116085.3.798_33.peg

15. fumarate reductase, EC 1.3.99.1
   2-Demethylmenaquinol 8 + Fumarate → 2-Demethylmenaquinone 8 + Succinate  (cytosol)
   Genes: 1116085.3.4469_26.peg or 1116085.3.4470_24.peg or 1116085.3.4472_22.peg

16. succinate dehydrogenase (irreversible), EC 1.3.5.2
   Ubiquinone-8 + Succinate → Fumarate + Ubiquinol-8  (cytosol)
   Genes: 1116085.3.797_29.peg or 1116085.3.798_33.peg

17. fumarate reductase, EC 1.3.99.1
   Fumarate + Ubiquinol-8 → Ubiquinone-8 + Succinate  (cytosol)

18. succinyl-CoA synthetase (ADP-forming), EC 6.2.1.5
   ATP + Coenzyme A + Succinate ⇌ ADP + hydrogenphosphate + Succinyl-CoA  (cytosol)
   Genes: 1116085.3.803_21.peg or 1116085.3.804_20.peg

19. succinyl-CoA:enzyme N6-(dihydrolipoyl)lysine S-succinyltransferase, irreversible
   dihydrolipoamide + Succinyl-CoA → S-Succinyldihydrolipoamide + Coenzyme A  (cytosol)
   Genes: 1116085.3.106_13.peg or 1116085.3.801_11.peg or 1116085.3.802_12.peg

20. Fumarase, EC 4.2.1.2
   Fumarate + Water ⇌ L-malate  (cytosol)
   Genes: 1116085.3.1709_36.peg or 1116085.3.1710_34.peg or 1116085.3.4436_35.peg

21. (S)-Malate:FAD oxidoreductase, irreversible
   Flavin adenine dinucleotide oxidized + L-malate → Flavin adenine dinucleotide reduced + Oxaloacetate  (cytosol)
   Genes: ECP030526011_RS12095

22. Malate dehydrogenase (ubiquinone 8 as acceptor), EC 1.1.5.4
   L-malate + Ubiquinone-8 → Oxaloacetate + Ubiquinol-8  (cytosol)
   Genes: 1116085.3.2371_40.peg

23. malic enzyme (NAD), EC 1.1.1.38
   L-malate + Nicotinamide adenine dinucleotide → Carbon dioxide + Nicotinamide adenine dinucleotide - reduced + Pyruvate  (cytosol)
   Genes: ECP030526011_RS23790 or ECP030526011_RS08075

24. Citrate Lyase, EC 4.1.3.6
   Citrate → Acetate + Oxaloacetate  (cytosol)
   Genes: ECP030526011_RS03525 or ECP030526011_RS03520 or ECP030526011_RS03530

25. succinate dehyrdogenase, EC 1.3.99.1
   Flavin adenine dinucleotide reduced + Ubiquinone-8 ⇌ Flavin adenine dinucleotide oxidized + Ubiquinol-8  (cytosol)
   Genes: ((ECP030526011_RS22355 or ECP030526011_RS04065) and (ECP030526011_RS22630 or ECP030526011_RS22360 or ECP030526011_RS04060)) or ECP030526011_RS04050 or ECP030526011_RS04055

Genes: 1116085.3.106_13.peg, 1116085.3.801_11.peg, 1116085.3.802_12.peg, ECP030526011_RS00550, ECP030526011_RS07270, ECP030526011_RS03525, ECP030526011_RS03520, ECP030526011_RS03530, 1116085.3.4469_26.peg, 1116085.3.4470_24.peg, 1116085.3.4472_22.peg, 1116085.3.1709_36.peg, 1116085.3.1710_34.peg, 1116085.3.4436_35.peg, 1116085.3.1238_7.peg, 1116085.3.4297_41.peg, ECP030526011_RS12095, 1116085.3.3494_38.peg, 1116085.3.2371_40.peg, ECP030526011_RS23790, ECP030526011_RS08075, 1116085.3.795.peg, ECP030526011_RS22355, ECP030526011_RS04065, ECP030526011_RS22630, ECP030526011_RS22360, ECP030526011_RS04060, ECP030526011_RS04050, ECP030526011_RS04055, 1116085.3.797_29.peg, 1116085.3.798_33.peg, 1116085.3.803_21.peg, 1116085.3.804_20.peg